blankName (saracardoso/Metabolic_Models): Chondroitin sulfate degradation
Organism: Homo sapiens
44 reactions and 17 genes.

1. MAR07501
   chondroitin sulfate A (GalNAc4S-GlcA) proteoglycan + H2O → [protein]-L-serine + chondroitin sulfate A (GalNAc4S-GlcA), free chain  (lysosome)

2. MAR07502, EC 3.1.6.12
   chondroitin sulfate A (GalNAc4S-GlcA), free chain + H2O → chondroitin sulfate A (GalNAc4S-GlcA), degradation product 1 + H+ + sulfate  (lysosome)
   Genes: ARSB

3. MAR07504, EC 3.2.1.52
   chondroitin sulfate A (GalNAc4S-GlcA), degradation product 1 + H2O → chondroitin sulfate A (GalNAc4S-GlcA), degradation product 2 + N-acetylgalactosamine  (lysosome)
   Genes: HEXB or HEXD or HEXA

4. MAR07505, EC 3.2.1.31
   chondroitin sulfate A (GalNAc4S-GlcA), degradation product 2 + H2O → chondroitin sulfate A (GalNAc4S-GlcA), degradation product 3 + glucuronate  (lysosome)
   Genes: KL or GUSB

5. MAR07506, EC 3.1.6.12
   chondroitin sulfate A (GalNAc4S-GlcA), degradation product 3 + H2O → chondroitin sulfate A (GalNAc4S-GlcA), degradation product 4 + H+ + sulfate  (lysosome)
   Genes: ARSB

6. MAR07507, EC 3.2.1.35, 3.2.1.52
   chondroitin sulfate A (GalNAc4S-GlcA), degradation product 4 + H2O → chondroitin sulfate A (GalNAc4S-GlcA), degradation product 5 + N-acetylgalactosamine  (lysosome)
   Genes: HEXB or HYAL2 or HYAL4 or SPAM1 or HYAL1 or HEXD or HYAL3 or HEXA

7. MAR07508
   chondroitin sulfate A (GalNAc4S-GlcA), degradation product 5 + 4 H2O → D-xylose + 2 galactose + glucuronate + H+ + sulfate  (lysosome)

8. MAR07503, EC 3.2.1.35, 3.2.1.52
   chondroitin sulfate A (GalNAc4S-GlcA), free chain + 2 H2O → chondroitin sulfate A (GalNAc4S-GlcA), degradation product 2 + H+ + N-acetylgalactosamine + sulfate  (lysosome)
   Genes: HEXB or HYAL2 or HYAL4 or SPAM1 or HYAL1 or HEXD or HYAL3 or HEXA Closed in the default model.

9. MAR07513
   chondroitin sulfate B - dermatan sulfate (IdoA2S-GalNAc4S) proteoglycan + H2O → [protein]-L-serine + chondroitin sulfate B - dermatan sulfate (IdoA2S-GalNAc4S), free chain  (lysosome)

10. MAR07514, EC 3.1.6.12
   chondroitin sulfate B - dermatan sulfate (IdoA2S-GalNAc4S), free chain + H2O → chondroitin sulfate B - dermatan sulfate (IdoA2S-GalNAc4S), degradation product 1 + H+ + sulfate  (lysosome)
   Genes: ARSB

11. MAR07516, EC 3.2.1.52
   chondroitin sulfate B - dermatan sulfate (IdoA2S-GalNAc4S), degradation product 1 + H2O → chondroitin sulfate B - dermatan sulfate (IdoA2S-GalNAc4S), degradation product 2 + N-acetylgalactosamine  (lysosome)
   Genes: HEXB or HEXD or HEXA

12. MAR07517, EC 3.1.6.13
   chondroitin sulfate B - dermatan sulfate (IdoA2S-GalNAc4S), degradation product 2 + H2O → chondroitin sulfate B - dermatan sulfate (IdoA2S-GalNAc4S), degradation product 3 + H+ + sulfate  (lysosome)
   Genes: IDS

13. MAR07518, EC 3.2.1.76
   chondroitin sulfate B - dermatan sulfate (IdoA2S-GalNAc4S), degradation product 3 + H2O → chondroitin sulfate A (GalNAc4S-GlcA), degradation product 3 + L-iduronic acid  (lysosome)
   Genes: IDUA

14. MAR07515, EC 3.2.1.35, 3.2.1.52
   chondroitin sulfate B - dermatan sulfate (IdoA2S-GalNAc4S), free chain + 2 H2O → chondroitin sulfate B - dermatan sulfate (IdoA2S-GalNAc4S), degradation product 2 + H+ + N-acetylgalactosamine + sulfate  (lysosome)
   Genes: HEXB or HYAL2 or HYAL4 or SPAM1 or HYAL1 or HEXD or HYAL3 or HEXA Closed in the default model.

15. MAR07525
   chondroitin sulfate C (GalNAc6S-GlcA) proteoglycan + H2O → [protein]-L-serine + chondroitin sulfate C (GalNAc6S-GlcA), free chain  (lysosome)

16. MAR07526, EC 3.1.6.4, 3.2.1.18, 3.2.1.23, 3.4.16.5
   chondroitin sulfate C (GalNAc6S-GlcA), free chain + H2O → chondroitin sulfate C (GalNAc6S-GlcA), degradation product 1 + H+ + sulfate  (lysosome)
   Genes: CTSA and GALNS and GLB1 and NEU1

17. MAR07528, EC 3.2.1.52
   chondroitin sulfate C (GalNAc6S-GlcA), degradation product 1 + H2O → chondroitin sulfate C (GalNAc6S-GlcA), degradation product 2 + N-acetylgalactosamine  (lysosome)
   Genes: HEXB or HEXD or HEXA

18. MAR07529, EC 3.2.1.31
   chondroitin sulfate C (GalNAc6S-GlcA), degradation product 2 + H2O → chondroitin sulfate C (GalNAc6S-GlcA), degradation product 3 + glucuronate  (lysosome)
   Genes: KL or GUSB

19. MAR07530, EC 3.1.6.4, 3.2.1.18, 3.2.1.23, 3.4.16.5
   chondroitin sulfate C (GalNAc6S-GlcA), degradation product 3 + H2O → chondroitin sulfate C (GalNAc6S-GlcA), degradation product 4 + H+ + sulfate  (lysosome)
   Genes: CTSA and GALNS and GLB1 and NEU1

20. MAR07532, EC 3.2.1.52
   chondroitin sulfate C (GalNAc6S-GlcA), degradation product 4 + H2O → chondroitin sulfate C (GalNAc6S-GlcA), degradation product 5 + N-acetylgalactosamine  (lysosome)
   Genes: HEXB or HEXD or HEXA

21. MAR07533
   chondroitin sulfate C (GalNAc6S-GlcA), degradation product 5 + 4 H2O → D-xylose + 2 galactose + glucuronate + H+ + sulfate  (lysosome)

22. MAR07531, EC 3.2.1.52
   chondroitin sulfate C (GalNAc6S-GlcA), degradation product 3 + 2 H2O → chondroitin sulfate C (GalNAc6S-GlcA), degradation product 5 + H+ + N-acetylgalactosamine + sulfate  (lysosome)
   Genes: HEXB or HEXD or HEXA

23. MAR07527, EC 3.2.1.52
   chondroitin sulfate C (GalNAc6S-GlcA), free chain + 2 H2O → chondroitin sulfate C (GalNAc6S-GlcA), degradation product 2 + H+ + N-acetylgalactosamine + sulfate  (lysosome)
   Genes: HEXB or HEXD or HEXA

24. MAR07541
   chondroitin sulfate D (GlcNAc6S-GlcA2S) proteoglycan + H2O → [protein]-L-serine + chondroitin sulfate D (GlcNAc6S-GlcA2S), free chain  (lysosome)

25. MAR07542, EC 3.1.6.4, 3.2.1.18, 3.2.1.23, 3.4.16.5
   chondroitin sulfate D (GlcNAc6S-GlcA2S), free chain + H2O → chondroitin sulfate D (GlcNAc6S-GlcA2S), degradation product 1 + H+ + sulfate  (lysosome)
   Genes: CTSA and GALNS and GLB1 and NEU1

26. MAR07544, EC 3.2.1.52
   chondroitin sulfate D (GlcNAc6S-GlcA2S), degradation product 1 + H2O → chondroitin sulfate D (GlcNAc6S-GlcA2S), degradation product 2 + N-acetylgalactosamine  (lysosome)
   Genes: HEXB or HEXD or HEXA

27. MAR07545
   chondroitin sulfate D (GlcNAc6S-GlcA2S), degradation product 2 + H2O → chondroitin sulfate D (GlcNAc6S-GlcA2S), degradation product 3 + H+ + sulfate  (lysosome)

28. MAR07546, EC 3.2.1.31
   chondroitin sulfate D (GlcNAc6S-GlcA2S), degradation product 3 + H2O → chondroitin sulfate D (GlcNAc6S-GlcA2S), degradation product 4 + glucuronate  (lysosome)
   Genes: KL or GUSB

29. MAR07547, EC 3.1.6.4, 3.2.1.18, 3.2.1.23, 3.4.16.5
   chondroitin sulfate D (GlcNAc6S-GlcA2S), degradation product 4 + H2O → chondroitin sulfate D (GlcNAc6S-GlcA2S), degradation product 5 + H+ + sulfate  (lysosome)
   Genes: CTSA and GALNS and GLB1 and NEU1

30. MAR07549, EC 3.2.1.52
   chondroitin sulfate D (GlcNAc6S-GlcA2S), degradation product 5 + H2O → chondroitin sulfate D (GlcNAc6S-GlcA2S), degradation product 6 + N-acetylgalactosamine  (lysosome)
   Genes: HEXB or HEXD or HEXA

31. MAR07550
   chondroitin sulfate D (GlcNAc6S-GlcA2S), degradation product 6 + H2O → chondroitin sulfate C (GalNAc6S-GlcA), degradation product 5 + H+ + sulfate  (lysosome)

32. MAR07548, EC 3.2.1.52
   chondroitin sulfate D (GlcNAc6S-GlcA2S), degradation product 4 + 2 H2O → chondroitin sulfate D (GlcNAc6S-GlcA2S), degradation product 6 + H+ + N-acetylgalactosamine + sulfate  (lysosome)
   Genes: HEXB or HEXD or HEXA

33. MAR07543, EC 3.2.1.52
   chondroitin sulfate D (GlcNAc6S-GlcA2S), free chain + 2 H2O → chondroitin sulfate D (GlcNAc6S-GlcA2S), degradation product 2 + H+ + N-acetylgalactosamine + sulfate  (lysosome)
   Genes: HEXB or HEXD or HEXA

34. MAR07557
   chondroitin sulfate E (GalNAc4,6diS-GlcA) proteoglycan + H2O → [protein]-L-serine + chondroitin sulfate E (GalNAc4,6diS-GlcA), free chain  (lysosome)

35. MAR07558, EC 3.1.6.12
   chondroitin sulfate E (GalNAc4,6diS-GlcA), free chain + H2O → chondroitin sulfate E (GalNAc4,6diS-GlcA), degradation product 1 + H+ + sulfate  (lysosome)
   Genes: ARSB

36. MAR07560, EC 3.1.6.4, 3.2.1.18, 3.2.1.23, 3.4.16.5
   chondroitin sulfate E (GalNAc4,6diS-GlcA), degradation product 1 + H2O → chondroitin sulfate E (GalNAc4,6diS-GlcA), degradation product 2 + H+ + sulfate  (lysosome)
   Genes: CTSA and GALNS and GLB1 and NEU1

37. MAR07561, EC 3.2.1.52
   chondroitin sulfate E (GalNAc4,6diS-GlcA), degradation product 2 + H2O → chondroitin sulfate E (GalNAc4,6diS-GlcA), degradation product 3 + N-acetylgalactosamine  (lysosome)
   Genes: HEXB or HEXD or HEXA

38. MAR07562, EC 3.2.1.31
   chondroitin sulfate E (GalNAc4,6diS-GlcA), degradation product 3 + H2O → chondroitin sulfate E (GalNAc4,6diS-GlcA), degradation product 4 + glucuronate  (lysosome)
   Genes: KL or GUSB

39. MAR07563, EC 3.2.1.52
   chondroitin sulfate E (GalNAc4,6diS-GlcA), degradation product 4 + 3 H2O → chondroitin sulfate E (GalNAc4,6diS-GlcA), degradation product 7 + 2 H+ + N-acetylgalactosamine + 2 sulfate  (lysosome)
   Genes: HEXB or HEXD or HEXA

40. MAR07567
   chondroitin sulfate E (GalNAc4,6diS-GlcA), degradation product 7 + 5 H2O → D-xylose + 2 galactose + glucuronate + 2 H+ + 2 sulfate  (lysosome)

41. MAR07564, EC 3.1.6.12
   chondroitin sulfate E (GalNAc4,6diS-GlcA), degradation product 4 + H2O → chondroitin sulfate E (GalNAc4,6diS-GlcA), degradation product 5 + H+ + sulfate  (lysosome)
   Genes: ARSB

42. MAR07565, EC 3.4.16.5, 3.2.1.35, 3.1.6.4, 3.2.1.23
   chondroitin sulfate E (GalNAc4,6diS-GlcA), degradation product 5 + H2O → chondroitin sulfate E (GalNAc4,6diS-GlcA), degradation product 6 + H+ + sulfate  (lysosome)
   Genes: CTSA or HYAL2 or HYAL4 or SPAM1 or HYAL1 or GALNS or GLB1 or HYAL3

43. MAR07566, EC 3.2.1.52
   chondroitin sulfate E (GalNAc4,6diS-GlcA), degradation product 6 + H2O → chondroitin sulfate E (GalNAc4,6diS-GlcA), degradation product 7 + N-acetylgalactosamine  (lysosome)
   Genes: HEXB or HEXD or HEXA

44. MAR07559, EC 3.2.1.35, 3.2.1.52
   chondroitin sulfate E (GalNAc4,6diS-GlcA), free chain + 3 H2O → chondroitin sulfate E (GalNAc4,6diS-GlcA), degradation product 3 + 2 H+ + N-acetylgalactosamine + 2 sulfate  (lysosome)
   Genes: HEXB or HYAL2 or HYAL4 or SPAM1 or HYAL1 or HEXD or HYAL3 or HEXA Closed in the default model.

Genes: ARSB, HEXB, HYAL2, HYAL4, SPAM1, HYAL1, HEXD, HYAL3, HEXA, KL, GUSB, IDS, IDUA, CTSA, GALNS, GLB1, NEU1